155 (SBRG/bigg_models): genome-scale metabolic model of Escherichia coli str. K-12 substr. MG1655
File 155.xml in the GitHub repository SBRG/bigg_models.

The model has 2645 reactions, 2257 metabolites and 1366 genes. Metabolites by compartment: cytosol 1045, extracellular 768, periplasm 444.

Subsystems (reactions, genes):
- Exchange and demand reactions: 343, 0
- Transport, Inner Membrane: 332, 248
- Transport, Outer Membrane Porin: 270, 7
- Glycerophospholipid Metabolism: 246, 24
- Cofactor and Prosthetic Group Biosynthesis: 219, 179
- Alternate Carbon Metabolism: 195, 178
- Nucleotide Salvage Pathway: 140, 78
- Cell Envelope Biosynthesis: 134, 53
- Inorganic Ion Transport and Metabolism: 112, 82
- Lipopolysaccharide Biosynthesis / Recycling: 71, 56
- Oxidative Phosphorylation: 52, 99
- Exchange: 49, 0
- Transport, Outer Membrane: 46, 24
- Membrane Lipid Metabolism: 41, 15
- Arginine and Proline Metabolism: 40, 41
- Murein Recycling: 38, 29
- Unassigned: 27, 34
- Purine and Pyrimidine Biosynthesis: 25, 22
- Tyrosine, Tryptophan, and Phenylalanine Metabolism: 23, 24
- tRNA Charging: 22, 24
- Glycolysis/Gluconeogenesis: 22, 33
- Threonine and Lysine Metabolism: 19, 20
- Valine, Leucine, and Isoleucine Metabolism: 16, 15
- Methionine Metabolism: 15, 15
- Murein Biosynthesis: 15, 10
- Citric Acid Cycle: 14, 22
- Glycine and Serine Metabolism: 14, 15
- Nitrogen Metabolism: 13, 16
- Cysteine Metabolism: 13, 25
- Pentose Phosphate Pathway: 12, 15
- Pyruvate Metabolism: 10, 39
- Histidine Metabolism: 10, 9
- Methylglyoxal Metabolism: 9, 8
- Alanine and Aspartate Metabolism: 9, 12
- Folate Metabolism: 9, 10
- Anaplerotic Reactions: 8, 10
- Glutamate Metabolism: 6, 11
- Glyoxylate Metabolism: 4, 4
- Reactions with no subsystem: 2, 0

Biomass reaction Ec_biomass_iJO1366_WT_53p95M: 0.000223 Heme O [cytosol] + 54.12 ATP [cytosol] + 0.133993 L-Tyrosine [cytosol] + 0.000279 Acetyl-CoA [cytosol] + 0.000223 2-Demethylmenaquinol 8 [cytosol] + 0.012747 phosphatidylethanolamine (dioctadec-11-enoyl, n-C18:1) [periplasm] + 0.000223 Enterochelin [cytosol] + 0.437778 L-Leucine [cytosol] + 0.000324 Zinc [cytosol] + 0.000248 [4Fe-4S] iron-sulfur cluster [cytosol] + 0.209684 L-Serine [cytosol] + 0.28742 L-Arginine [cytosol] + 7e-06 molybdopterin guanine dinucleotide [cytosol] + 0.006744 Spermidine [cytosol] + 0.004952 Calcium [cytosol] + 0.005381 two linked disacharide tetrapeptide murein units (uncrosslinked, middle of chain) [periplasm] + 0.001961 Phosphatidylglycerol (dioctadec-11-enoyl, n-C18:1) [periplasm] + 0.092056 L-Histidine [cytosol] + 0.004892 Phosphatidylglycerol (dihexadecanoyl, n-C16:0) [periplasm] + 4.5e-05 Nicotinamide adenine dinucleotide - reduced [cytosol] + 0.000223 chorismate [cytosol] + 0.000674 Cu2+ [cytosol] + 0.255712 L-Glutamate [cytosol] + 0.000223 Protoheme [cytosol] + 0.000605 two disacharide linked murein units, tripeptide crosslinked tetrapeptide (A2pm->D-ala) (middle of chain) [periplasm] + 0.282306 L-Isoleucine [cytosol] + 0.333448 L-Lysine [cytosol] + 2.4e-05 Co2+ [cytosol] + 0.031798 phosphatidylethanolamine (dihexadecanoyl, n-C16:0) [periplasm] + 0.000658 Mn2+ [cytosol] + 0.000223 Menaquinol 8 [cytosol] + 2.5e-05 [2Fe-2S] iron-sulfur cluster [cytosol] + 7e-06 Molybdate [cytosol] + 9.8e-05 Succinyl-CoA [cytosol] + 48.7529 H2O [cytosol] + 0.025612 dGTP [cytosol] + 0.025612 dCTP [cytosol] + 0.03327 Putrescine [cytosol] + 0.009618 phosphatidylethanolamine (dihexadec-9enoyl, n-C16:1) [cytosol] + 0.140101 UTP [cytosol] + 0.004952 Chloride [cytosol] + 0.214798 L-Proline [cytosol] + 0.012366 phosphatidylethanolamine (dihexadecanoyl, n-C16:0) [cytosol] + 0.209121 GTP [cytosol] + 2e-06 Biotin [cytosol] + 0.001345 two linked disacharide tripeptide murein units (uncrosslinked, middle of chain) [periplasm] + 0.012379 Ammonium [cytosol] + 0.000116 bis-molybdopterin guanine dinucleotide [cytosol] + 0.246506 L-Threonine [cytosol] + 0.000223 Reduced glutathione [cytosol] + 0.499149 L-Alanine [cytosol] + 0.255712 L-Glutamine [cytosol] + 0.000223 S-Adenosyl-L-methionine [cytosol] + 0.00229 cardiolipin (tetrahexadec-9-enoyl, n-C16:1) [periplasm] + 0.000112 Nicotinamide adenine dinucleotide phosphate [cytosol] + 0.002288 Phosphatidylglycerol (dioctadec-11-enoyl, n-C18:1) [cytosol] + 0.18569 potassium [cytosol] + 0.000673 three disacharide linked murein units (tetrapeptide crosslinked tetrapeptide (A2pm->D-ala) & tetrapeptide corsslinked tetrapeptide (A2pm->D-ala)) (middle of chain) [periplasm] + 0.003805 Phosphatidylglycerol (dihexadec-9-enoyl, n-C16:1) [periplasm] + 0.154187 Glycogen [cytosol] + 3e-06 lipoate (protein bound) [cytosol] + 0.411184 L-Valine [cytosol] + 0.008151 core oligosaccharide lipid A [extracellular] + 3.1e-05 Malonyl-CoA [cytosol] + 0.006388 Fe2+ [cytosol] + 0.055234 L-Tryptophan [cytosol] + 0.024732 phosphatidylethanolamine (dihexadec-9enoyl, n-C16:1) [periplasm] + 0.005707 Phosphatidylglycerol (dihexadecanoyl, n-C16:0) [cytosol] + 5.5e-05 Undecaprenyl diphosphate [cytosol] + 0.007428 Fe3+ [cytosol] + 0.234232 L-Asparagine [cytosol] + 0.149336 L-Methionine [cytosol] + 0.00118 cardiolipin (tetraoctadec-11-enoyl, n-C18:1) [periplasm] + 0.000223 Siroheme [cytosol] + 0.595297 Glycine [cytosol] + 0.000223 Adenosylcobalamin [cytosol] + 0.000223 Thiamine diphosphate [cytosol] + 0.129799 CTP [cytosol] + 0.000307 nickel [cytosol] + 0.004957 phosphatidylethanolamine (dioctadec-11-enoyl, n-C18:1) [cytosol] + 0.000223 5,6,7,8-Tetrahydrofolate [cytosol] + 0.000223 Pyridoxal 5'-phosphate [cytosol] + 0.180021 L-Phenylalanine [cytosol] + 0.000335 Nicotinamide adenine dinucleotide phosphate - reduced [cytosol] + 0.000223 5,10-Methylenetetrahydrofolate [cytosol] + 0.234232 L-Aspartate [cytosol] + 0.001787 Nicotinamide adenine dinucleotide [cytosol] + 0.000223 Ubiquinol-8 [cytosol] + 0.000168 Coenzyme A [cytosol] + 0.005448 two disacharide linked murein units, tetrapeptide corsslinked tetrapeptide (A2pm->D-ala) (middle of chain) [periplasm] + 0.000223 Flavin adenine dinucleotide oxidized [cytosol] + 0.024805 dATP [cytosol] + 0.024805 dTTP [cytosol] + 0.008253 magnesium [cytosol] + 0.002944 cardiolipin (tetrahexadecanoyl, n-C16:0) [periplasm] + 0.088988 L-Cysteine [cytosol] + 7e-06 molybdopterin cytosine dinucleotide [cytosol] + 0.000223 Riboflavin [cytosol] + 0.004126 Sulfate [cytosol] + 0.000223 5-Methyltetrahydrofolate [cytosol] + 0.000223 10-Formyltetrahydrofolate [cytosol] + 0.004439 Phosphatidylglycerol (dihexadec-9-enoyl, n-C16:1) [cytosol] => 53.95 H+ [cytosol] + 53.9459 Phosphate [cytosol] + 53.95 ADP [cytosol] + 0.749831 Diphosphate [cytosol]

Biomass reaction Ec_biomass_iJO1366_core_53p95M: 0.013894 two disacharide linked murein units, pentapeptide crosslinked tetrapeptide (A2pm->D-ala) (middle of chain) [periplasm] + 0.019456 KDO(2)-lipid IV(A) [extracellular] + 0.137896 L-Tyrosine [cytosol] + 0.005205 Calcium [cytosol] + 0.000341 Zinc [cytosol] + 54.1248 ATP [cytosol] + 0.295792 L-Arginine [cytosol] + 0.094738 L-Histidine [cytosol] + 0.000223 Protoheme [cytosol] + 0.290529 L-Isoleucine [cytosol] + 0.343161 L-Lysine [cytosol] + 2.5e-05 Co2+ [cytosol] + 0.045946 phosphatidylethanolamine (dihexadecanoyl, n-C16:0) [periplasm] + 0.000691 Mn2+ [cytosol] + 2.6e-05 [2Fe-2S] iron-sulfur cluster [cytosol] + 7e-06 Molybdate [cytosol] + 48.6015 H2O [cytosol] + 0.027017 dGTP [cytosol] + 0.144104 UTP [cytosol] + 0.027017 dCTP [cytosol] + 0.054154 phosphatidylethanolamine (dihexadec-9enoyl, n-C16:1) [cytosol] + 0.005205 Chloride [cytosol] + 0.017868 phosphatidylethanolamine (dihexadecanoyl, n-C16:0) [cytosol] + 0.000709 Cu2+ [cytosol] + 0.215096 GTP [cytosol] + 0.013013 Ammonium [cytosol] + 0.221055 L-Proline [cytosol] + 0.000122 bis-molybdopterin guanine dinucleotide [cytosol] + 0.253687 L-Threonine [cytosol] + 0.26316 L-Glutamate [cytosol] + 0.26316 L-Glutamine [cytosol] + 0.000223 S-Adenosyl-L-methionine [cytosol] + 0.000223 2-Octaprenyl-6-hydroxyphenol [cytosol] + 0.000447 Nicotinamide adenine dinucleotide phosphate [cytosol] + 0.195193 potassium [cytosol] + 0.423162 L-Valine [cytosol] + 0.006715 Fe2+ [cytosol] + 0.056843 L-Tryptophan [cytosol] + 0.02106 phosphatidylethanolamine (dihexadec-9enoyl, n-C16:1) [periplasm] + 5.5e-05 Undecaprenyl diphosphate [cytosol] + 0.007808 Fe3+ [cytosol] + 0.241055 L-Asparagine [cytosol] + 0.153686 L-Methionine [cytosol] + 2e-06 Biotin [cytosol] + 0.000223 Siroheme [cytosol] + 0.612638 Glycine [cytosol] + 0.000223 Thiamine diphosphate [cytosol] + 0.133508 CTP [cytosol] + 0.000323 nickel [cytosol] + 0.000223 5,6,7,8-Tetrahydrofolate [cytosol] + 0.000223 Pyridoxal 5'-phosphate [cytosol] + 0.185265 L-Phenylalanine [cytosol] + 0.000223 5,10-Methylenetetrahydrofolate [cytosol] + 0.241055 L-Aspartate [cytosol] + 0.001831 Nicotinamide adenine dinucleotide [cytosol] + 0.000576 Coenzyme A [cytosol] + 0.450531 L-Leucine [cytosol] + 0.00026 [4Fe-4S] iron-sulfur cluster [cytosol] + 0.000223 Flavin adenine dinucleotide oxidized [cytosol] + 0.000223 10-Formyltetrahydrofolate [cytosol] + 0.026166 dATP [cytosol] + 0.026166 dTTP [cytosol] + 0.008675 magnesium [cytosol] + 0.513689 L-Alanine [cytosol] + 0.09158 L-Cysteine [cytosol] + 0.215792 L-Serine [cytosol] + 0.000223 Riboflavin [cytosol] + 0.004338 Sulfate [cytosol] => 53.95 H+ [cytosol] + 53.9457 Phosphate [cytosol] + 53.95 ADP [cytosol] + 0.773903 Diphosphate [cytosol]